One subsystem of blankName (QuantitativeBiology/ai-hackathon-humangem), a genome-scale metabolic model of Homo sapiens: 25 reactions and 13 genes.

- ATP + pantetheine → ADP + H+ + phosphopantetheine in the mitochondria. ATP:pantothenate 4'-phosphotransferase (EC 2.7.1.33, 2.7.1.34), encoded by PANK3 or PANK2 or PANK1. PMID 13163064, 15105273, 15659606. Rhea 22472; KEGG R02971; MetaNetX MNXR95885.
- H+ + mitoApo-[ACP] + phosphopantetheine → H2O + mitoACP in the mitochondria. [Acyl-carrier-protein] 4'-pantetheine-phosphohydrolase (EC 3.1.4.14), no gene assigned. PMID 5553404, 5671058. Rhea 20537; KEGG R01623; MetaNetX MNXR107094.
- ATP + H+ + phosphopantetheine → dephospho-CoA + PPi in the mitochondria. ATP:pantetheine-4'-phosphate adenylyltransferase (EC 2.7.7.3), encoded by COASY. PMID 11923312, 11994049, 13163064, 15893380. Rhea 19801; KEGG R03035; MetaNetX MNXR95892.
- ATP + dephospho-CoA → ADP + CoA + H+ in the mitochondria. ATP:dephospho-CoA 3'-phosphotransferase (EC 2.7.1.24), encoded by COASY. PMID 11923312, 11994049, 13163064, 15893380. Rhea 18245; KEGG R00130; MetaNetX MNXR97762.
- (R)-4-phosphopantothenoyl-cysteine + ADP + H+ ⇌ ATP + N-pantothenoylcysteine in the mitochondria. ATP:pantothenate 4'-phosphotransferase (EC 2.7.1.33), encoded by PANK3 or PANK2 or PANK1. PMID 10625688, 13630913, 15105273, 15659606, 16040613. KEGG R04391; MetaNetX MNXR95866.
- (R)-4-phosphopantothenoyl-cysteine + H+ → CO2 + phosphopantetheine in the mitochondria. N-[(R)-4'-Phosphopantothenoyl]-L-cysteine carboxy-lyase (EC 4.1.1.36), encoded by PPCDC. PMID 11923312, 13630913, 15893380, 4459135, 6061681. Rhea 16794, 16793; KEGG R03269; MetaNetX MNXR103098.
- CoA + H2O → dephospho-CoA + Pi in the lysosome. MAR07731 (EC 3.1.3.2), encoded by ACP2. MetaNetX MNXR101016.
- ATP + pantothenate → ADP + H+ + D-4-phosphopantothenate in the mitochondria. Pantothenate Kinase, Mitochondrial (EC 2.7.1.33), encoded by PANK2. PMID 11479594, 11923312, 12554685. Rhea 16374, 16373; MetaNetX MNXR103050.
- H2O + CoA → Pi + dephospho-CoA in the extracellular. Lysosomal Acid Phosphorylase (CoA), no gene assigned. MetaNetX MNXR101016.
- H2O + dephospho-CoA → AMP + 2 H+ + phosphopantetheine in the extracellular. Pyrophasphatase (Dephospho Coenzyme A, Extracellular), no gene assigned. MetaNetX MNXR97763.
- H2O + phosphopantetheine → Pi + pantetheine in the extracellular. Phosphatase, Extracellular, no gene assigned. MetaNetX MNXR102343.
- ATP + dephospho-CoA → ADP + CoA + H+ in the cytosol. ATP:dephospho-CoA 3'-phosphotransferase (EC 2.7.1.24), encoded by COASY. PMID 11923312, 11994049, 13163064, 15893380. Rhea 18245; KEGG R00130; MetaNetX MNXR97762.
- [ACP] + H2O → apo-[ACP] + H+ + phosphopantetheine in the cytosol. [Acyl-carrier-protein] 4'-pantetheine-phosphohydrolase (EC 3.1.4.14), no gene assigned. PMID 220505, 5671058. Rhea 20537; KEGG R01623; MetaNetX MNXR107094, MNXR95411.
- apo-[ACP] + CoA → [ACP] + H+ + PAP in the cytosol. CoA:apo-[acyl-carrier-protein] pantetheinephosphotransferase (EC 2.7.8.-), encoded by AASDHPPT. PMID 12815048, 4561013. Rhea 12068; KEGG R01625; MetaNetX MNXR107095, MNXR95403.
- (R)-4-phosphopantothenoyl-cysteine + H+ ⇌ CO2 + phosphopantetheine in the cytosol. N-[(R)-4'-Phosphopantothenoyl]-L-cysteine carboxy-lyase (EC 4.1.1.36), encoded by PPCDC. PMID 11923312, 13630913, 15893380, 4459135, 6061681. Rhea 16794, 16793; KEGG R03269; MetaNetX MNXR103098.
- ATP + H+ + phosphopantetheine → dephospho-CoA + PPi in the cytosol. ATP:pantetheine-4'-phosphate adenylyltransferase (EC 2.7.7.3), encoded by COASY. PMID 11923312, 11994049, 13163064, 15893380. Rhea 19801; KEGG R03035; MetaNetX MNXR95892.
- dephospho-CoA + H2O → AMP + 2 H+ + phosphopantetheine in the cytosol. Dephospho-CoA nucleotidohydrolase (EC 3.6.1.9), encoded by ENPP3 or ENPP1. PMID 11579996, 11946484. KEGG R03036; MetaNetX MNXR97763.
- H2O + phosphopantetheine → pantetheine + Pi in the cytosol. pantetheine-4'-phosphate phosphohydrolase, encoded by PANK4. Rhea 68328; KEGG R10748; MetaNetX MNXR102343.
- ATP + pantetheine → ADP + H+ + phosphopantetheine in the cytosol. ATP:pantothenate 4'-phosphotransferase (EC 2.7.1.33, 2.7.1.34), encoded by PANK3 or PANK2 or PANK1. PMID 13163064, 15105273, 15659606. Rhea 22472; KEGG R02971; MetaNetX MNXR95885.
- H2O + pantetheine ⇌ cysteamine + pantothenate in the cytosol. (R)-pantetheine amidohydrolase (EC 3.5.1.92), encoded by VNN1 or VNN2. PMID 13163064. Rhea 13445; KEGG R02973; MetaNetX MNXR103049.
- ATP + pantothenate → ADP + D-4-phosphopantothenate + H+ in the cytosol. ATP:pantothenate 4'-phosphotransferase (EC 2.7.1.33), encoded by PANK3 or PANK2 or PANK1. PMID 10625688, 11923312, 13630913, 15105273, 15659606, 15893380, 16040613, 17242360, 2995137, 2999132, 4337331, 7084227. Rhea 16373; KEGG R03018; MetaNetX MNXR103050.
- CTP + cysteine + D-4-phosphopantothenate → (R)-4-phosphopantothenoyl-cysteine + CMP + H+ + PPi in the cytosol. (R)-4'-phosphopantothenate:L-cysteine ligase (EC 6.3.2.5), encoded by PPCS. PMID 11923312, 12906824, 15893380. Rhea 19397; KEGG R04231; MetaNetX MNXR103119.
- (R)-4-phosphopantothenoyl-cysteine + ADP + H+ ⇌ ATP + N-pantothenoylcysteine in the cytosol. ATP:pantothenate 4'-phosphotransferase (EC 2.7.1.33), encoded by PANK3 or PANK2 or PANK1. PMID 10625688, 13630913, 15105273, 15659606, 16040613. KEGG R04391; MetaNetX MNXR95866.
- H+ + N-pantothenoylcysteine → CO2 + pantetheine in the cytosol. N-((R)-Pantothenoyl)-L-cysteine carboxy-lyase (EC 4.1.1.30), no gene assigned. PMID 13163064. Rhea 15077; KEGG R02972; MetaNetX MNXR103047.
- ATP + cysteine + D-4-phosphopantothenate → (R)-4-phosphopantothenoyl-cysteine + AMP + H+ + PPi in the cytosol. Phosphopantothenate-Cysteine Ligase (EC 3.1.3.4), encoded by PPCS. MetaNetX MNXR103120.

Subsystem: Pantothenate and CoA metabolism